glycogen biosynthesis III (from alpha-maltose 1-phosphate) in an organism or community that the file does not name
Subsystem of MJR8396C (wtscott31/megasphaera-mjr8396c-gem), a genome-scale metabolic model of an organism or community that the file does not name. It holds 10 reactions and 4 genes.

1. alpha-D-Glucose 1-phosphate 1,6-phosphomutase (rxn00704_c0), EC 5.4.2.2
   Glucose-1-phosphate ⇌ D-glucose-6-phosphate  (cytosol)
   Genes: KQ958176_1_2

2. D-Ribose 1,5-phosphomutase (rxn00778_c0), EC 5.4.2.2
   Ribose 1-phosphate ⇌ ribose-5-phosphate  (cytosol)
   Genes: KQ958159_1_7 or KQ958176_1_2

3. Maltose alpha-D-glucosylmutase (rxn01134_c0), EC 5.4.99.16
   Maltose ⇌ TRHL  (cytosol)
   Genes: KQ958143_1_77

4. Maltose alpha-D-glucosylmutase (rxn15225_c0), EC 5.4.99.16
   alpha-Maltose ⇌ TRHL  (cytosol)
   Genes: KQ958143_1_77

5. Maltose alpha-D-glucosylmutase (rxn15226_c0), EC 5.4.99.16
   beta-Maltose ⇌ TRHL  (cytosol)
   Genes: KQ958143_1_77

6. alpha-D-Hexose 1-phosphate 1,6-phosphomutase (rxn02379_c0), EC 5.4.2.2
   alpha-D-Hexose 1-phosphate ⇌ alpha-D-Hexose 6-phosphate  (cytosol)
   Genes: KQ958176_1_2

7. 1,4-alpha-glucan branching enzyme (glycogen -> bglycogen) (rxn08605_c0), EC 2.4.1.18
   branching glycogen → Glycogen  (cytosol)
   Genes: KQ958190_1_14

8. 1,4-alpha-glucan branching enzyme (rxn09399_c0), EC 2.4.1.18
   Amylose ⇌ Glycogen  (cytosol)
   Genes: KQ958190_1_14

9. alpha-D-glucose 1,6-phosphomutase (rxn12204_c0), EC 5.4.2.2
   Glucose-1-phosphate ⇌ beta-D-Glucose 6-phosphate  (cytosol)
   Genes: KQ958176_1_2

10. D-Ribose 1,5-phosphomutase (rxn15115_c0), EC 5.4.2.2
   Ribose 1-phosphate ⇌ alpha-D-Ribose 5-phosphate  (cytosol)
   Genes: KQ958159_1_7 or KQ958176_1_2